Cardiolipin Biosynthesis CL(18:2(9Z,12Z)/18:2(9Z,12Z)/20:5(5Z,8Z,11Z,14Z,17Z)/16:0) (SMP0657643)

Organism: Rattus norvegicus
Category: Metabolite Pathway / Metabolic
Propagated by homology from SMP0217

Summary:
Cardiolipin (CL) is an important component of the inner mitochondrial membrane where it constitutes about 20% of the total lipid composition. It is essential for the optimal function of numerous enzymes that are involved in mitochondrial energy metabolism (Wikipedia). Cardiolipin biosynthesis occurs mainly in the mitochondria, but there also exists an alternative synthesis route for CDP-diacylglycerol that takes place in the endoplasmic reticulum. This second route may supplement this pathway. All membrane-localized enzymes are coloured dark green in the image. First, dihydroxyacetone phosphate (or glycerone phosphate) from glycolysis is used by the cytosolic enzyme glycerol-3-phosphate dehydrogenase [NAD(+)] to synthesize sn-glycerol 3-phosphate. Second, the mitochondrial outer membrane enzyme glycerol-3-phosphate acyltransferase esterifies an acyl-group to the sn-1 position of sn-glycerol 3-phosphate to form 1-acyl-sn-glycerol 3-phosphate (lysophosphatidic acid or LPA). Third, the enzyme 1-acyl-sn-glycerol-3-phosphate acyltransferase converts LPA into phosphatidic acid (PA or 1,2-diacyl-sn-glycerol 3-phosphate) by esterifying an acyl-group to the sn-2 position of the glycerol backbone. PA is then transferred to the inner mitochondrial membrane to continue cardiolipin synthesis. Fourth, magnesium-dependent phosphatidate cytidylyltransferase catalyzes the conversion of PA into CDP-diacylglycerol. Fifth, CDP-diacylglycerol--glycerol-3-phosphate 3-phosphatidyltransferase synthesizes phosphatidylglycerophosphate (PGP). Sixth, phosphatidylglycerophosphatase and protein-tyrosine phosphatase dephosphorylates PGP to form phosphatidylglycerol (PG). Last, cardiolipin synthase catalyzes the synthesis of cardiolipin by transferring a phosphatidyl group from a second CDP-diacylglycerol to PG. It requires a divalent metal cation cofactor.

References:
PMID 15057822, PMID 22673903, PMID 15489334, PMID 15632090